AGORA2 Clostridium bolteae 90A9: Ascorbate and aldarate metabolism
Organism: Clostridium bolteae 90A9
4 reactions and 5 genes.

reaction | equation | compartment | EC | gene rule | PMID
2-Dehydro-3-deoxy-L-arabinonate hydro-lyase | 2-Dehydro-3-deoxy-L-pentonate => 2,5-Dioxopentanoate + H2O | cytosol | 4.2.1.43 | gmd [WP_002576472.1] or gmd [HMPREF1085_RS17260] | -
galactarate dehydratase | D-Galactarate => 5-Dehydro-4-deoxy-D-glucarate + H2O | cytosol | 4.2.1.42 | rfbB [HMPREF1085_RS23580] or HMPREF1085_RS26205 [WP_038280843.1] or rfbB [WP_002568333.1] or HMPREF1085_RS26205 | -
5-Dehydro-4-deoxy-D-glucarate hydro-lyase (decarboxylating), irreversible | 5-Dehydro-4-deoxy-D-glucarate + H+ => 2,5-Dioxopentanoate + CO2 + H2O | cytosol | - | rfbG [WP_002577470.1] | -
L-Gulono-1,4-lactone lactonohydrolase | L-gulono-1,4-lactone + H2O <=> L-gulonate + H+ | cytosol | - | pth [WP_002577231.1] | -